One subsystem of 180_genome (pavan-kumar-s/community_modelling), a genome-scale metabolic model of an organism or community that the file does not name: 3 reactions and 1 gene.

- ATP + Pantetheine -> H+ + ADP + Phosphopantetheine in the cytosol. ATP:pantothenate 4'-phosphotransferase (EC 2.7.1.33), encoded by NODE_1_1411454_1410693. KEGG R02971; MetaNetX MNXR95885.
- ATP + N-Pantothenoylcysteine -> H+ + ADP + (R)-4'-Phosphopantothenoyl-L-cysteine in the cytosol. ATP:pantothenate 4'-phosphotransferase (EC 2.7.1.33), encoded by NODE_1_1411454_1410693. KEGG R04391; MetaNetX MNXR95866.
- ATP + PAN -> H+ + ADP + 4-phosphopantothenate in the cytosol. ATP:pantothenate 4'-phosphotransferase (EC 2.7.1.33), encoded by NODE_1_1411454_1410693. KEGG R03018; MetaNetX MNXR103050.

Subsystem: phosphopantothenate biosynthesis II